coenzyme A biosynthesis II (eukaryotic) in Haemophilus parainfluenzae ATCC 33392
Subsystem of Generated by homology with MetaCyc database (JunGeng/Microbiota-D3), a genome-scale metabolic model of Haemophilus parainfluenzae ATCC 33392. It holds 3 reactions and 3 genes.

- H+ + (R)-4'-phosphopantothenoyl-L-cysteine -> CO2 + 4'-phosphopantetheine in the system. phosphopantothenoylcysteine decarboxylase;4'-phosphopantothenoylcysteine decarboxylase (EC 4.1.1.36), encoded by coaBC [WP_005695551.1].
- ATP + 4'-phosphopantetheine + H+ -> 3'-dephospho-CoA + diphosphate in the system. 4'-phosphopantetheine adenylyltransferase;pantetheine-phosphate adenylyltransferase;4'-phosphopantotheine adenylyltransferase (EC 2.7.7.3), encoded by coaD [WP_005694825.1].
- ATP + 3'-dephospho-CoA -> ADP + CoA + H+ in the system. dephospho-CoA kinase (EC 2.7.1.24), encoded by coaE [WP_005695506.1].

Genes: coaE, coaD, coaBC